AGORA2 Escherichia coli KTE130: Butanoate metabolism
Organism: Escherichia coli KTE130
9 reactions and 10 genes.

reaction | equation | compartment | EC | gene rule | PMID
3HBCOAE: (S)-3-Hydroxybutanoyl-coa[c] 3-epimerase | (S)-3-hydroxybutanoyl-CoA(4-) ⇌ (R)-3-hydroxybutanoyl-CoA(4-) | cytosol | 5.1.2.3 | (A1YG_RS08760 or A1YG_RS00790) or (A1YG_RS00790 or A1YG_RS08760) | -
ACACCTr: Acetyl-CoA:acetoacetyl-CoA transferase, reversible | Acetoacetyl-CoA + Acetate ⇌ Acetoacetate + Acetyl-CoA | cytosol | 2.8.3.8 | (A1YG_RS09380 or A1YG_RS12710) and (A1YG_RS12710 or A1YG_RS09375) | -
BDH: (R)-3-Hydroxybutanoate:NAD+ oxidoreductase | (R)-3-hydroxybutyrate + Nicotinamide adenine dinucleotide ⇌ Acetoacetate + proton + Nicotinamide adenine dinucleotide - reduced | cytosol | 1.1.1.30 | A1YG_RS06840 | -
BUTCTr: Acetyl-CoA:butyrate-CoA transferase, reversible | Acetate + Butanoyl-CoA ⇌ Acetyl-CoA + Butyrate | cytosol | 2.8.3.8 | (A1YG_RS12710 or A1YG_RS09380) and (A1YG_RS12710 or A1YG_RS09375) | -
GLUTCOADH2: glutaryl-CoA dehydrogenase | Flavin adenine dinucleotide oxidized + glutaryl-CoA(5-) + proton → crotonoyl-CoA(4-) + Carbon dioxide + Flavin adenine dinucleotide reduced | cytosol | 1.3.8.6 | - | -
ACOAD1: acyl-CoA dehydrogenase (butanoyl-CoA) | crotonoyl-CoA(4-) + proton + Nicotinamide adenine dinucleotide - reduced ⇌ Butanoyl-CoA + Nicotinamide adenine dinucleotide | cytosol | 1.3.8.1 | A1YG_RS20045 | -
MALDDH: malate decarboxylating oxidoreductase (decarboxylating) | D-Malate + Nicotinamide adenine dinucleotide → Carbon dioxide + Nicotinamide adenine dinucleotide - reduced + Pyruvate | cytosol | 1.1.1.83 | A1YG_RS12190 and A1YG_RS12190 | -
SSALxr: succinate-semialdehyde dehydrogenase (NAD), reversible | Water + Nicotinamide adenine dinucleotide + Succinic semialdehyde ⇌ 2 proton + Nicotinamide adenine dinucleotide - reduced + Succinate | cytosol | 1.2.1.16, 1.2.1.24 | A1YG_RS13390 | -
SSALyr: succinate-semialdehyde dehydrogenase (NADP), reversible | Water + Nicotinamide adenine dinucleotide phosphate + Succinic semialdehyde ⇌ 2 proton + Nicotinamide adenine dinucleotide phosphate - reduced + Succinate | cytosol | 1.2.1.16 | A1YG_RS07205 | -

Genes: A1YG_RS08760, A1YG_RS00790, A1YG_RS09380, A1YG_RS12710, A1YG_RS09375, A1YG_RS20045, A1YG_RS06840, A1YG_RS12190, A1YG_RS13390, A1YG_RS07205